AGORA2 Escherichia coli MP021017 10: Cholesterol metabolism
Organism: Escherichia coli MP021017 10
4 reactions and 3 genes.

1. Dimethylallyltranstransferase (DMATT), EC 2.5.1.1
   Dimethylallyl diphosphate + Isopentenyl diphosphate → Geranyl diphosphate + Diphosphate  (cytosol)
   Genes: ECMP02101710_RS19920 and ECMP02101710_RS05505 and unknown genes
   Rhea 22411; KEGG R01658; MetaNetX MNXR97512

2. Geranyltranstransferase (GRTT), EC 2.5.1.10
   Geranyl diphosphate + Isopentenyl diphosphate → Farnesyl diphosphate + Diphosphate  (cytosol)
   Genes: (ECMP02101710_RS05505 and unknown genes and ECMP02101710_RS19920) or ECMP02101710_RS19920
   Rhea 19364; KEGG R02003; MetaNetX MNXR99634

3. Farnesyltranstransferase (FRTT), EC 2.5.1.29
   Farnesyl diphosphate + Isopentenyl diphosphate → 2-trans,6-trans,10-trans-geranylgeranyl diphosphate(3-) + Diphosphate  (cytosol)
   Genes: ECMP02101710_RS05505
   MetaNetX MNXR55435

4. Farnesyltranstransferase (Trans, Trans, Cis-Geranylgeranyl Diphosphate-Generating) (FT), EC 2.5.1.-
   Farnesyl diphosphate + Isopentenyl diphosphate → Diphosphate + trans,trans,cis-Geranylgeranyl diphosphate  (cytosol)
   Genes: ECMP02101710_RS20780
   MetaNetX MNXR99666